One subsystem of Path2Models BMID000000140411, a genome-scale metabolic model of Treponema azotonutricium (strain ATCC BAA-888 / DSM 13862 / ZAS-9): 3 reactions and 2 genes.
The model assigns no subsystems; reactions are grouped by the KEGG pathway of their KEGG reaction, so a group may be only a fragment of its pathway. Arrows are two-way because the pipeline did not curate directions.

1. indole-3-ethanol:NADP+ oxidoreductase, EC 1.1.1.-, 1.1.1.191, 1.1.1.2
   H(+) + indole-3-acetaldehyde + NADPH ⇌ tryptophol + NADP(+)  (intracellular)
   Genes: MetaCyc_GHPL_925_MONOMER

2. 5-Hydroxyindoleacetaldehyde:NAD+ oxidoreductase, EC 1.2.1.3
   2 H(+) + NADH(2-) + (5-hydroxyindol-3-yl)acetate ⇌ (5-hydroxyindol-3-yl)acetaldehyde + H2O + NAD(+)  (intracellular)
   Genes: MetaCyc_GHPL_505_MONOMER

3. Indole-3-acetaldehyde:NAD+ oxidoreductase, EC 1.2.1.3
   H2O + indole-3-acetaldehyde + NAD(+) ⇌ 2 H(+) + NADH(2-) + indole-3-acetate  (intracellular)
   Genes: MetaCyc_GHPL_505_MONOMER

Subsystem: Tryptophan metabolism